filtered-Reactions.tbl (DriesClose/Validation-PaRMMoSaHN): PWY-8189
Organism: an organism or community that the file does not name
3 reactions and 3 genes.

1. pyruvate ferredoxin oxidoreductase (rxn05938_c0), EC 1.2.7.1, 1.2.7.2
   H+ + CO2 + Acetyl-CoA + 2 Reducedferredoxin <-> Pyruvate + CoA + 2 Oxidizedferredoxin  (cytosol)
   Genes: EGBHEG_00510 or EGBHEG_09725 or EGBHEG_20805

2. PDH2 (rxn10951_c0), EC 1.2.7.1, 1.2.7.2
   2 H+ + Pyruvate + CoA + FMN -> CO2 + Acetyl-CoA + FMNH2  (cytosol)
   Genes: EGBHEG_00510 or EGBHEG_09725 or EGBHEG_20805

3. 2-oxobutanoate:ferredoxin 2-oxidoreductase (CoA-propionylating) (rxn05940_c0), EC 1.2.7.1, 1.2.7.2
   CoA + 2-Oxobutyrate + 2 Oxidizedferredoxin -> H+ + CO2 + Propionyl-CoA + 2 Reducedferredoxin  (cytosol)
   Genes: EGBHEG_00510 or EGBHEG_09725 or EGBHEG_20805